Selenoamino acid metabolism in Escherichia coli O104 H4 str Ec11 6006
Subsystem of AGORA2 Escherichia coli O104 H4 str Ec11 6006, a genome-scale metabolic model of Escherichia coli O104 H4 str Ec11 6006, version 2.01. It holds 3 reactions and 5 genes.

1. Se-Adenosylselenohomocysteine Hydrolase, EC 3.3.1.1
   H2O + Se-Adenosylselenohomocysteine => Adenosine + Selenohomocysteine  (cytosol)
   Genes: WP_001007142.1
   MetaNetX MNXR4794

2. Selenate Adenylyltransferase, EC 2.7.7.4
   ATP + H+ + selenate => Adenylylselenate + Diphosphate  (cytosol)
   Genes: WP_000184775.1

3. Selenophosphate Synthase, EC 2.7.9.3
   ATP + H2O + Selenide => AMP + phosphate + Selenophosphate  (cytosol)
   Genes: BAE67_RS25610 or (WP_000371928.1 or WP_001351355.1)
   MetaNetX MNXR84186

Genes: WP_001007142.1, WP_000184775.1, BAE67_RS25610, WP_000371928.1, WP_001351355.1